224308.43 (emmamglass/ProbioticsAndWomensHealth): Pentose phosphate pathway
Organism: Bacillus subtilis subsp. subtilis str. 168
24 reactions and 38 genes.
The model file names no subsystems; reactions are grouped by the subsystem or pathway that their identifiers have in BiGG, VMH, KEGG or MetaCyc, so a group may be only a fragment of its pathway.
Gene identifiers with a prefix, such as mbj:KQ51_01759, appear to be sequence matches in KEGG and can belong to other species.

1. Ribokinase, EC 2.7.1.15
   ATP + D-Ribose <=> ADP + ribose-5-phosphate + H+  (cytosol)
   Genes: mbj:KQ51_01759 or pmr:PMI1528 or bsp:U712_18040 or ddc:Dd586_3831

2. 5-phosphoribose pyrophosphorylase, EC 2.7.6.1
   ATP + ribose-5-phosphate <=> AMP + H+ + PRPP  (cytosol)
   Genes: bsu:BSU00510

3. 5-phosphoribose isomerase, EC 5.3.1.6
   ribose-5-phosphate <=> D-Ribulose5-phosphate  (cytosol)
   Genes: twi:Thewi_0157 or bsu:BSU36920

4. Phosphogluconate Dehydrogenase (Decarboxylating), EC 1.1.1.351, 1.1.1.44
   NADP + 6-Phospho-D-gluconate <=> NADPH + D-Ribulose5-phosphate + CO2  (cytosol)
   Genes: bsu:BSU40080 or snu:SPNA45_01674 or bsu:BSU23860 or mkr:MKOR_00050 or lki:LKI_02715 or bsu:BSU25730

5. Erythrose-4-Phosphate Epimerase, EC 5.1.3.1
   D-Ribulose5-phosphate <=> D-Xylulose5-phosphate  (cytosol)
   Genes: bsu:BSU15790 or cml:BN424_1535

6. Transketolase, EC 2.2.1.1
   D-Xylulose5-phosphate + alpha-D-Ribose 5-phosphate <=> Glyceraldehyde3-phosphate + Sedoheptulose7-phosphate  (cytosol)
   Genes: bsu:BSU17890 or apv:Apar_0129

7. D-Fructose 6-phosphate:D-glyceraldehyde-3-phosphate glycolaldehyde transferase, EC 2.2.1.1
   D-Xylulose5-phosphate + D-Erythrose4-phosphate <=> Glyceraldehyde3-phosphate + 6-O-phosphonato-beta-D-fructofuranose  (cytosol)
   Genes: bsu:BSU17890 or apv:Apar_0129

8. 2-Deoxy-D-Ribose-5-Phosphate Acetaldehyde-Lyase (D-Glyceraldehyde-3-Phosphate-Forming), EC 4.1.2.4
   deoxyribose-5-phosphate <=> Acetaldehyde + Glyceraldehyde3-phosphate  (cytosol)
   Genes: bsu:BSU39420

9. 2-Dehydro-3-Deoxy-D-Gluconate-6-Phosphate D-Glyceraldehyde-3-Phosphate-Lyase, EC 4.1.2.-, 4.1.2.14
   2-Keto-3-deoxy-6-phosphogluconate <=> Pyruvate + Glyceraldehyde3-phosphate  (cytosol)
   Genes: bsu:BSU22100

10. Transaldolase, EC 2.2.1.2
   Glyceraldehyde3-phosphate + Sedoheptulose7-phosphate <=> D-fructose-6-phosphate + D-Erythrose4-phosphate  (cytosol)
   Genes: bsu:BSU37110

11. D-Arabino-Hex-3-Ulose-6-Phosphate Isomerase, EC 5.3.1.27
   D-arabino-6-Phospho-hex-3-ulose <=> 6-O-phosphonato-beta-D-fructofuranose  (cytosol)
   Genes: bsu:BSU03450

12. D-Arabino-Hex-3-Ulose-6-Phosphate Formaldehyde-Lyase (D-Ribulose-5-Phosphate-Forming), EC 4.1.2.43
   Formaldehyde + D-Ribulose5-phosphate <=> D-arabino-6-Phospho-hex-3-ulose  (cytosol)
   Genes: bsu:BSU03460

13. Phosphoglucomutase, EC 5.4.2.2, 5.4.2.7
   Ribose 1-phosphate <=> alpha-D-Ribose 5-phosphate  (cytosol)
   Genes: bsu:BSU23500 or scou:SCORR_v1c07590 or bsu:BSU09310

14. 2-Deoxy-D-ribose 1-phosphate 1,5-phosphomutase, EC 5.4.2.7
   deoxyribose-1-phosphate <=> deoxyribose-5-phosphate  (cytosol)
   Genes: bsu:BSU23500

15. Deoxyribokinase, EC 2.7.1.15
   deoxyribose-5-phosphate + ADP + H+ <=> Thyminose + ATP  (cytosol)
   Genes: mbj:KQ51_01759 or pmr:PMI1528 or bsp:U712_18040 or ddc:Dd586_3831

16. D-glucose:ubiquinone oxidoreductase, EC 1.1.5.2
   Q + ALPHA-D-GLUCOSE <=> Gluconolactone + QH2  (cytosol)
   Genes: mut:GVT53_12980 or marb:CJ263_04685 or abas:ACPOL_1581

17. beta-D-Glucose:NADP+ 1-oxoreductase, EC 1.1.1.119, 1.1.1.47
   NADP + beta-D-Glucose <=> NADPH + H+ + Gluconolactone  (cytosol)
   Genes: pbj:VN24_02475 or bsu:BSU02830 or bsu:BSU03930

18. beta-D-Glucose:NAD+ 1-oxoreductase, EC 1.1.1.118, 1.1.1.47
   NAD + beta-D-Glucose <=> NADH + H+ + Gluconolactone  (cytosol)
   Genes: pbj:VN24_02475 or bsu:BSU02830 or bsu:BSU03930

19. D-Gluconate:Nadp+ 2-Oxidoreductase, EC 1.1.1.215
   GLCN + NADP <=> 2-Dehydro-D-gluconate + NADPH + H+  (cytosol)
   Genes: bsut:BSUB_03697

20. ATP:2-dehydro-3-deoxy-D-gluconate 6-phosphotransferase, EC 2.7.1.45
   ATP + 2-keto-3-deoxygluconate <=> 2-Dehydro-3-deoxy-D-galactonate 6-phosphate + ADP + H+  (cytosol)
   Genes: bsu:BSU22110

21. ATP:(R)-glycerate 2-phosphotransferase, EC 2.7.1.-, 2.7.1.165, 2.7.1.31
   ATP + Glycerate <=> 2-Phospho-D-glycerate + ADP + H+  (cytosol)
   Genes: caer:CSV91_07250 or bsu:BSU40040

22. 6-phosphoglucose dehydrogenase, EC 1.1.1.49
   NADP + beta-D-Glucose 6-phosphate <=> 6-phospho-D-glucono-1-5-lactone + NADPH + H+  (cytosol)
   Genes: bsu:BSU23850

23. 6-Phosphogluconolactonase, EC 3.1.1.31
   H2O + 6-phospho-D-glucono-1-5-lactone <=> H+ + 6-Phospho-D-gluconate  (cytosol)
   Genes: bsu:BSU13010

24. Gluconokinase, EC 2.7.1.12
   ATP + GLCN <=> ADP + H+ + 6-Phospho-D-gluconate  (cytosol)
   Genes: bsu:BSU40060

Genes: bsu:BSU40080, snu:SPNA45_01674, bsu:BSU23860, mkr:MKOR_00050, lki:LKI_02715, bsu:BSU25730, mbj:KQ51_01759, pmr:PMI1528, bsp:U712_18040, ddc:Dd586_3831, bsu:BSU23500, scou:SCORR_v1c07590, bsu:BSU09310, bsu:BSU15790, cml:BN424_1535, mut:GVT53_12980, marb:CJ263_04685, abas:ACPOL_1581, bsu:BSU00510, bsut:BSUB_03697, bsu:BSU22110, caer:CSV91_07250, bsu:BSU40040, bsu:BSU17890, apv:Apar_0129, twi:Thewi_0157, bsu:BSU36920, bsu:BSU39420, bsu:BSU03460, bsu:BSU23850, bsu:BSU13010, bsu:BSU22100, pbj:VN24_02475, bsu:BSU02830, bsu:BSU03930, bsu:BSU03450, bsu:BSU40060, bsu:BSU37110